Stanieria-Cyanosphaera (paromita98/RECONSTRUCTION-OF-GENOME-SCALE-METABOLIC-MODEL): methylerythritol phosphate pathway I
Organism: Stanieria cyanosphaera
13 reactions and 6 genes.

reaction | equation | compartment | EC | gene rule | PMID
CTP: 2-C-Methyl-D-erythritol 4-phosphate cytidylyltransferase | CTP + 2-C-methyl-D-erythritol4-phosphate <-> PPi + 4--cytidine5-diphospho-2-C-methyl-D-erythritol | cytosol | 2.7.7.60 | NC_019748_1_2282326_2282997 | -
ATP:4-(Cytidine 5'-diphospho)-2-C-methyl-D-erythritol 2-phosphotransferase | ATP + 4--cytidine5-diphospho-2-C-methyl-D-erythritol -> H+ + ADP + 2-phospho-4--cytidine5-diphospho-2-C-methyl-D-erythritol | cytosol | 2.7.1.148 | - | -
2-Phospho-4-(cytidine 5'-diphospho)-2-C-methyl-D-erythritol CMP-lyase (cyclizing) | 2-phospho-4--cytidine5-diphospho-2-C-methyl-D-erythritol -> CMP + 2-C-methyl-D-erythritol2-4-cyclodiphosphate | cytosol | 4.6.1.12 | - | -
2C-methyl-D-erythritol 2,4 cyclodiphosphate dehydratase | H+ + NADH + 2-C-methyl-D-erythritol2-4-cyclodiphosphate -> H2O + NAD + 1-Hydroxy-2-methyl-2-butenyl 4-diphosphate | cytosol | 1.17.7.3 | NC_019748_1_2400365_2399148 | -
isopentenyl-diphosphate:NAD(P)+ oxidoreductase | H+ + NADPH + 1-Hydroxy-2-methyl-2-butenyl 4-diphosphate -> H2O + NADP + Isopentenyldiphosphate | cytosol | 1.17.7.4, 1.17.1.2 | NC_019748_1_2625338_2624154 | -
Isopentenyl-diphosphate delta3-delta2-isomerase | Isopentenyldiphosphate <-> DMAPP | cytosol | 5.3.3.2 | NC_019748_1_2074871_2075827 | -
1-hydroxy-2-methyl-2-(E)-butenyl 4-diphosphate reductase (dmpp) | H2O + NAD + DMAPP -> H+ + NADH + 1-Hydroxy-2-methyl-2-butenyl 4-diphosphate | cytosol | 1.17.7.4, 1.17.1.2 | NC_019748_1_2625338_2624154 | -
dimethyallyl diphosphate:NADP+ oxidoreductase | H+ + NADPH + 1-Hydroxy-2-methyl-2-butenyl 4-diphosphate -> H2O + NADP + DMAPP | cytosol | 1.17.7.4, 1.17.1.2 | NC_019748_1_2625338_2624154 | -
isopentenyl-diphosphate:NAD+ oxidoreductase | H+ + NADH + 1-Hydroxy-2-methyl-2-butenyl 4-diphosphate -> H2O + NAD + Isopentenyldiphosphate | cytosol | 1.17.7.4, 1.17.1.2 | NC_019748_1_2625338_2624154 | -
(E)-4-hydroxy-3-methylbut-2-enyl-diphosphate synthase | 2 H+ + 2-C-methyl-D-erythritol2-4-cyclodiphosphate + 2 Reducedferredoxin -> H2O + 1-Hydroxy-2-methyl-2-butenyl 4-diphosphate + 2 Oxidizedferredoxin | cytosol | 1.17.7.1, 1.17.4.3 | NC_019748_1_2400365_2399148 | -
1-Deoxy-D-xylulose-5-phosphate pyruvate-lyase (carboxylating) | H+ + Pyruvate + Glyceraldehyde3-phosphate -> CO2 + 1-deoxy-D-xylulose5-phosphate | cytosol | 2.2.1.7, 4.1.3.37 | NC_019748_1_3652231_3650393 | -
1-Deoxy-D-xylulose-5-phosphate isomeroreductase | NADP + 2-C-methyl-D-erythritol4-phosphate <-> H+ + NADPH + 1-deoxy-D-xylulose5-phosphate | cytosol | 1.1.1.267 | NC_019748_1_1366924_1365782 | -
Isopentenyl phosphate isomerase | Isopentenyl phosphate <-> DMAP | cytosol | 5.3.3.2 | NC_019748_1_2074871_2075827 | -